Pentose phosphate pathway in Campylobacter jejuni jejuni ICDCCJ07004
Subsystem of AGORA2 Campylobacter jejuni jejuni ICDCCJ07004, a genome-scale metabolic model of Campylobacter jejuni jejuni ICDCCJ07004, version 2.01. It holds 10 reactions and 7 genes.

1. gluconate 2-dehydrogenase (acceptor) (AC2DHOR), EC 1.1.99.3
   FAD + D-gluconate -> 2-Dehydro-D-gluconate + FADH2  (cytosol)
   Genes: 6666666.58937.peg.473

2. arabinose isomerase (ARABI), EC 5.3.1.3
   D-Arabinose <-> D-ribulose  (cytosol)

3. D-ribulokinase (reversible) (RBK_Dr), EC 2.7.1.16, 2.7.1.47
   ATP + D-ribulose <-> ADP + H+ + D-ribulose 5-phosphate(2-)  (cytosol)

4. Ribulose 5-Phosphate 3-Epimerase (RPE), EC 5.1.3.1
   D-ribulose 5-phosphate(2-) <-> D-xylulose 5-phosphate(2-)  (cytosol)
   Genes: 6666666.58937.peg.509

5. Transketolase (TKT1), EC 2.2.1.1
   alpha-D-Ribose 5-phosphate + D-xylulose 5-phosphate(2-) <-> Glyceraldehyde 3-phosphate + Sedoheptulose 7-phosphate  (cytosol)
   Genes: 1295400.3.406_42.peg

6. Transaldolase (TALA), EC 2.2.1.2
   Glyceraldehyde 3-phosphate + Sedoheptulose 7-phosphate <-> D-Erythrose 4-phosphate + D-Fructose 6-phosphate  (cytosol)
   Genes: 1295400.3.1134_41.peg

7. Sedoheptulose 1,7-bisphosphate D-glyceraldehyde-3-phosphate-lyase (FBA3), EC 4.1.2.13
   Sedoheptulose 1,7-bisphosphate <-> Dihydroxyacetone phosphate + D-Erythrose 4-phosphate  (cytosol)
   Genes: 6666666.58937.peg.648

8. Transketolase (TKT2), EC 2.2.1.1
   D-Erythrose 4-phosphate + D-xylulose 5-phosphate(2-) <-> D-Fructose 6-phosphate + Glyceraldehyde 3-phosphate  (cytosol)
   Genes: 1295400.3.406_42.peg

9. Ribose-5-Phosphate Isomerase (RPI), EC 5.3.1.6
   alpha-D-Ribose 5-phosphate <-> D-ribulose 5-phosphate(2-)  (cytosol)
   Genes: 1295400.3.340_40.peg

10. Phosphoribosylpyrophosphate Synthetase (PRPPS), EC 2.7.6.1
   ATP + alpha-D-Ribose 5-phosphate <-> AMP + H+ + 5-Phospho-alpha-D-ribose 1-diphosphate  (cytosol)
   Genes: 6666666.58937.peg.1039